SRR9220767.asm1 (Gibbons-Lab/2021_microbiome_course_data): Pentose phosphate pathway
Organism: an organism or community that the file does not name
13 reactions and 18 genes.
The model file names no subsystems; reactions are grouped by the subsystem or pathway that their identifiers have in BiGG, VMH, KEGG or MetaCyc, so a group may be only a fragment of its pathway.

- 2-Dehydro-3-deoxy-D-gluconate 6-phosphate → Glyceraldehyde 3-phosphate + Pyruvate in the cytosol. 2-dehydro-3-deoxy-phosphogluconate aldolase (EC 4.1.2.14, 4.1.2.55), no gene assigned.
- Alpha-D-Ribose 5-phosphate + D-Xylulose 5-phosphate ⇌ Glyceraldehyde 3-phosphate + Sedoheptulose 7-phosphate in the cytosol. Transketolase (EC 2.2.1.1), encoded by k141_15_45 or k141_36_71 or k141_36_72.
- D-Erythrose 4-phosphate + D-Xylulose 5-phosphate ⇌ D-Fructose 6-phosphate + Glyceraldehyde 3-phosphate in the cytosol. Transketolase (EC 2.2.1.1), encoded by k141_15_45 or k141_36_71 or k141_36_72.
- ATP + Sedoheptulose 7-phosphate → ADP + H+ + Sedoheptulose 1,7-bisphosphate in the cytosol. Phosphofructokinase (s7p) (EC 2.7.1.11), encoded by k141_30_67.
- Sedoheptulose 1,7-bisphosphate ⇌ Dihydroxyacetone phosphate + D-Erythrose 4-phosphate in the cytosol. Sedoheptulose 1,7-bisphosphate D-glyceraldehyde-3-phosphate-lyase (EC 4.1.2.13), encoded by k141_20_82 or k141_45_153 or k141_45_160.
- D-Glucose 6-phosphate + NADP+ ⇌ 6-phospho-D-glucono-1,5-lactone + H+ + NADPH in the cytosol. Glucose 6-phosphate dehydrogenase (EC 1.1.1.363, 1.1.1.49), encoded by k141_5_62.
- 6-phospho-D-glucono-1,5-lactone + H2O → 6-Phospho-D-gluconate + H+ in the cytosol. 6-phosphogluconolactonase (EC 3.1.1.31), encoded by k141_41_195 or k141_55_21 or k141_5_62.
- 6-Phospho-D-gluconate + NADP+ → CO2 + NADPH + D-Ribulose 5-phosphate in the cytosol. Phosphogluconate dehydrogenase (EC 1.1.1.351, 1.1.1.44), encoded by k141_30_72.
- D-Ribulose 5-phosphate ⇌ D-Xylulose 5-phosphate in the cytosol. Ribulose 5-phosphate 3-epimerase (EC 5.1.3.1), encoded by k141_41_242 or k141_8_22.
- Alpha-D-Ribose 5-phosphate ⇌ D-Ribulose 5-phosphate in the cytosol. Ribose-5-phosphate isomerase (EC 5.3.1.6), encoded by k141_20_70 or k141_36_65 or k141_36_66 or (k141_36_65 and k141_36_66).
- D-Glucose 6-phosphate ⇌ Beta D glucose 6 phosphate in the cytosol. Glucose 6 phosphate isomerase (EC 5.1.3.15, 5.3.1.9), encoded by k141_10_3.
- Beta D glucose 6 phosphate + NADP+ → 6-phospho-D-glucono-1,5-lactone + H+ + NADPH in the cytosol. Beta-D-Glucose-6-phosphate NADP+ 1-oxoreductase (EC 1.1.1.363, 1.1.1.49), encoded by k141_5_62.
- 2-deoxy-alpha-D-ribose 1-phosphate → 2-Deoxy-D-ribose 5-phosphate + 2 H+ in the cytosol. PPM2_2, encoded by k141_20_65.